Pathway: Microbial metabolism in diverse environments - Edwardsiella sp. EA181011 (part 2 of 2)
KEGG pathway edw01120
Organism: Edwardsiella sp. EA181011 (Prokaryotes > Bacteria > Enterobacteria > Edwardsiella)
Derived from the reference map by orthology, which does not show that the pathway is active here.
Only part of this genome's gene assignments is listed here.

Further reactions:
  Pyruvate <=> Acetyl-CoA. Acetyl-CoA + Formate <=> CoA + Pyruvate (R00212, EC 2.3.1.54). Catalysed by formate C-acetyltransferase: QY76_09410, QY76_15700.
  Pyruvate + Succinate semialdehyde <=> 2,4-Dihydroxyhept-2-enedioate. Succinate semialdehyde + Pyruvate <=> 2,4-Dihydroxyhept-2-enedioate (R01647, EC 4.1.2.52). Catalysed by 4-hydroxy-2-oxoheptanedioate aldolase: QY76_01355, QY76_10430, QY76_13760.
  Succinate semialdehyde <=> Succinate. Succinate semialdehyde + NAD+ + H2O <=> Succinate + NADH + H+ (R00713, EC 1.2.1.16). Catalysed by succinate-semialdehyde dehydrogenase / glutarate-semialdehyde dehydrogenase: gabD.
  Succinate semialdehyde <=> Succinate. Succinate semialdehyde + NADP+ + H2O <=> Succinate + NADPH + H+ (R00714, EC 1.2.1.16, 1.2.1.79). Catalysed by succinate-semialdehyde dehydrogenase / glutarate-semialdehyde dehydrogenase: gabD.
  L-Glutamate <=> L-Glutamine. 2 L-Glutamate + NADP+ <=> L-Glutamine + 2-Oxoglutarate + NADPH + H+ (R00114, EC 1.4.1.13). Catalysed by glutamate synthase (NADPH) small chain: QY76_00270.
  2-Oxoglutarate <=> Succinyl-CoA. 2-Oxoglutarate + CoA + NAD+ <=> Succinyl-CoA + CO2 + NADH + H+ (R08549, EC 1.2.1.105). Catalysed by 2-oxoglutarate dehydrogenase E1 component: QY76_07600; dihydrolipoyl dehydrogenase: QY76_03160, QY76_16980; 2-oxoglutarate dehydrogenase E2 component (dihydrolipoamide succinyltransferase): QY76_07605.
  L-Glutamate <=> 4-Aminobutanoate. L-Glutamate <=> 4-Aminobutanoate + CO2 (R00261, EC 4.1.1.15). Catalysed by glutamate decarboxylase: QY76_05970.
  L-Glutamate <=> L-Glutamyl-tRNA(Glu). tRNA(Glu) + L-Glutamate + ATP <=> L-Glutamyl-tRNA(Glu) + Diphosphate + AMP (R05578, EC 6.1.1.17). Catalysed by glutamyl-tRNA synthetase: gltX (QY76_14510).
  L-Glutamyl-tRNA(Glu) <=> (S)-4-Amino-5-oxopentanoate. L-Glutamyl-tRNA(Glu) + NADPH + H+ <=> (S)-4-Amino-5-oxopentanoate + tRNA(Glu) + NADP+ (R04109, EC 1.2.1.70). Catalysed by glutamyl-tRNA reductase: hemA (QY76_12935).
  (S)-4-Amino-5-oxopentanoate <=> 5-Aminolevulinate. 5-Aminolevulinate <=> (S)-4-Amino-5-oxopentanoate (R02272, EC 5.4.3.8). Catalysed by glutamate-1-semialdehyde 2,1-aminomutase: QY76_06575.
  5-Aminolevulinate <=> Porphobilinogen. 2 5-Aminolevulinate <=> Porphobilinogen + 2 H2O (R00036, EC 4.2.1.24). Catalysed by porphobilinogen synthase: QY76_02070.
  Porphobilinogen <=> Hydroxymethylbilane. 4 Porphobilinogen + H2O <=> Hydroxymethylbilane + 4 Ammonia (R00084, EC 2.5.1.61). Catalysed by hydroxymethylbilane synthase: hemC (QY76_02255).
  Hydroxymethylbilane <=> Uroporphyrinogen III. Hydroxymethylbilane <=> Uroporphyrinogen III + H2O (R03165, EC 4.2.1.75). Catalysed by uroporphyrinogen-III synthase: hemD (QY76_02260).
  Uroporphyrinogen III <=> Precorrin 2. 2 S-Adenosyl-L-methionine + Uroporphyrinogen III <=> 2 S-Adenosyl-L-homocysteine + Precorrin 2 (R03194, EC 2.1.1.107). Catalysed by uroporphyrin-III C-methyltransferase / precorrin-2 dehydrogenase / sirohydrochlorin ferrochelatase: cysG (QY76_04205); uroporphyrin-III C-methyltransferase: QY76_02265.
  Precorrin 2 <=> Sirohydrochlorin. Precorrin 2 + NAD+ <=> Sirohydrochlorin + NADH + H+ (R03947, EC 1.3.1.76). Catalysed by uroporphyrin-III C-methyltransferase / precorrin-2 dehydrogenase / sirohydrochlorin ferrochelatase: cysG.
  3-Phospho-D-glycerate <=> 3-Phosphonooxypyruvate. 3-Phospho-D-glycerate + NAD+ <=> 3-Phosphonooxypyruvate + NADH + H+ (R01513, EC 1.1.1.95). Catalysed by D-3-phosphoglycerate dehydrogenase / 2-oxoglutarate reductase: QY76_05585.
  Glycerone phosphate <=> Methylglyoxal. Glycerone phosphate <=> Methylglyoxal + Orthophosphate (R01016, EC 4.2.3.3). Catalysed by methylglyoxal synthase: QY76_13885.
  D-Ribose 5-phosphate <=> 5-Phospho-alpha-D-ribose 1-diphosphate. ATP + D-Ribose 5-phosphate <=> AMP + 5-Phospho-alpha-D-ribose 1-diphosphate (R01049, EC 2.7.6.1). Catalysed by ribose-phosphate pyrophosphokinase: QY76_12950.
  L-Serine <=> O-Acetyl-L-serine. L-Serine + Acetyl-CoA <=> O-Acetyl-L-serine + CoA (R00586, EC 2.3.1.30). Catalysed by serine O-acetyltransferase: cysE (QY76_03305), QY76_10460.
  Hydrogen sulfide + O-Acetyl-L-serine <=> Acetate + L-Cysteine. O-Acetyl-L-serine + Hydrogen sulfide <=> L-Cysteine + Acetate (R00897, EC 2.5.1.47). Catalysed by cysteine synthase: QY76_14560.
  L-Serine <=> 5,10-Methylenetetrahydromethanopterin. L-Serine + 5,6,7,8-Tetrahydromethanopterin <=> 5,10-Methylenetetrahydromethanopterin + Glycine + H2O (R09099, EC 2.1.2.1). Catalysed by glycine hydroxymethyltransferase: QY76_06245.
  2-Phospho-D-glycerate <=> 3-Phospho-D-glycerate (R01518, EC 5.4.2.11, 5.4.2.12). Catalysed by 2,3-bisphosphoglycerate-dependent phosphoglycerate mutase: gpmA (QY76_07705); 2,3-bisphosphoglycerate-independent phosphoglycerate mutase: QY76_03280; 2,3-bisphosphoglycerate-dependent phosphoglycerate mutase: QY76_00180.
  alpha-D-Glucose 6-phosphate <=> beta-D-Fructose 6-phosphate (R02740, EC 5.3.1.9). Catalysed by glucose-6-phosphate isomerase: pgi.
  4-Hydroxybenzoate <=> Phenol. 4-Hydroxybenzoate <=> Phenol + CO2 (R01238, EC 4.1.1.61). Catalysed by flavin prenyltransferase: QY76_08320.
  Formate <=> CO2. Formate + NAD+ <=> H+ + CO2 + NADH (R00519, EC 1.17.1.9). Catalysed by formate dehydrogenase major subunit: QY76_03790, QY76_03795.
  D-Gluconic acid <=> 6-Phospho-D-gluconate. ATP + D-Gluconic acid <=> ADP + 6-Phospho-D-gluconate (R01737, EC 2.7.1.12). Catalysed by gluconokinase: gntK (QY76_02165).
  L-Aspartate 4-semialdehyde <=> (2S,4S)-4-Hydroxy-2,3,4,5-tetrahydrodipicolinate. L-Aspartate 4-semialdehyde + Pyruvate <=> (2S,4S)-4-Hydroxy-2,3,4,5-tetrahydrodipicolinate + H2O (R10147, EC 4.3.3.7). Catalysed by 4-hydroxy-tetrahydrodipicolinate synthase: QY76_11960, QY76_14765.
  Xanthine <=> Urate. Xanthine + NAD+ + H2O <=> Urate + NADH + H+ (R02103, EC 1.17.1.4). Catalysed by xanthine dehydrogenase molybdenum-binding subunit: QY76_17325; xanthine dehydrogenase FAD-binding subunit: QY76_17330; xanthine dehydrogenase iron-sulfur-binding subunit: QY76_17335.
  5-Hydroxyisourate <=> 5-Hydroxy-2-oxo-4-ureido-2,5-dihydro-1H-imidazole-5-carboxylate. 5-Hydroxyisourate + H2O <=> 5-Hydroxy-2-oxo-4-ureido-2,5-dihydro-1H-imidazole-5-carboxylate (R06601, EC 3.5.2.17). Catalysed by 5-hydroxyisourate hydrolase: QY76_14955.
  Ammonia <=> L-Glutamine. ATP + L-Glutamate + Ammonia <=> ADP + Orthophosphate + L-Glutamine (R00253, EC 6.3.1.2). Catalysed by glutamine synthetase: glnA (QY76_03085).
  Dimethyl sulfide <=> Dimethyl sulfoxide. Dimethyl sulfide + Menaquinone + H2O <=> Dimethyl sulfoxide + Menaquinol (R09501, EC 1.8.5.3). Catalysed by anaerobic dimethyl sulfoxide reductase subunit A: QY76_09345.
  3'-Phosphoadenylyl sulfate <=> Adenylyl sulfate. 3'-Phosphoadenylyl sulfate + H2O <=> Adenylyl sulfate + Orthophosphate (R00508, EC 3.1.3.7). Catalysed by 3'(2'), 5'-bisphosphate nucleotidase: QY76_01030.
  Hydrogen sulfide <=> Sulfite. Sulfite + 3 NADH + 3 H+ <=> Hydrogen sulfide + 3 NAD+ + 3 H2O (R10146). Catalysed by anaerobic sulfite reductase subunit B: QY76_11435.
  Thiosulfate <=> Sulfite. Thiosulfate + Cyanide ion <=> Sulfite + Thiocyanate (R01931, EC 2.8.1.1). Catalysed by thiosulfate sulfurtransferase: glpE (QY76_03905).
  Thiosulfate <=> Hydrogen sulfide. Thiosulfate + Menaquinol <=> Sulfite + Hydrogen sulfide + Menaquinone (R10149, EC 1.8.5.5). Catalysed by thiosulfate reductase / polysulfide reductase chain A: QY76_11045; thiosulfate reductase cytochrome b subunit: QY76_04105, QY76_11055.
  Carbamoyl phosphate <=> Ammonia + CO2. ATP + Ammonia + HCO3- <=> ADP + Carbamoyl phosphate + H2O (R00150, EC 2.7.2.2). Catalysed by carbamate kinase: QY76_04645.
  D-Glucose 1-phosphate <=> UDP-glucose. UTP + D-Glucose 1-phosphate <=> Diphosphate + UDP-glucose (R00289, EC 2.7.7.9). Catalysed by UTP--glucose-1-phosphate uridylyltransferase: QY76_12410, QY76_14265.
  UDP-glucose <=> UDP-glucuronate. UDP-glucose + H2O + 2 NAD+ <=> UDP-glucuronate + 2 NADH + 2 H+ (R00286, EC 1.1.1.22). Catalysed by UDPglucose 6-dehydrogenase: QY76_14255.
  O-Phospho-L-serine <=> L-Serine. O-Phospho-L-serine + H2O <=> L-Serine + Orthophosphate (R00582, EC 3.1.3.3). Catalysed by phosphoserine phosphatase: serB (QY76_00210).
  (R)-Lactate <=> Pyruvate. (R)-Lactate + NAD+ <=> Pyruvate + NADH + H+ (R00704, EC 1.1.1.28). Catalysed by D-lactate dehydrogenase (quinone): QY76_14975; D-lactate dehydrogenase: QY76_11320.
  Ethanol <=> Acetaldehyde. Ethanol + NAD+ <=> Acetaldehyde + NADH + H+ (R00754, EC 1.1.1.1). Catalysed by acetaldehyde dehydrogenase / alcohol dehydrogenase: QY76_12395; alcohol dehydrogenase: QY76_16480.
  D-Fructose 1-phosphate <=> Glycerone phosphate. D-Fructose 1-phosphate <=> Glycerone phosphate + D-Glyceraldehyde (R02568, EC 4.1.2.13). Catalysed by fructose-bisphosphate aldolase, class II: QY76_05555.
  D-Glucose 1-phosphate <=> alpha-D-Glucose. D-Glucose 1-phosphate + H2O <=> alpha-D-Glucose + Orthophosphate (R00947, EC 3.1.3.10). Catalysed by glucose-1-phosphatase: QY76_11360; glucose-1-phosphatase: QY76_03095.
  alpha-D-Glucose <=> beta-D-Glucose (R01602, EC 5.1.3.3). Catalysed by aldose 1-epimerase: QY76_01360, galM (QY76_07715), QY76_07790.
  beta-D-Glucose <=> beta-D-Glucose 6-phosphate. ATP + beta-D-Glucose <=> ADP + beta-D-Glucose 6-phosphate (R01600, EC 2.7.1.2). Catalysed by glucokinase: glk (QY76_14465).
  alpha-D-Glucose <=> alpha-D-Glucose 6-phosphate. ATP + alpha-D-Glucose <=> ADP + alpha-D-Glucose 6-phosphate (R01786, EC 2.7.1.2). Catalysed by glucokinase: glk.
  D-Glucose 1-phosphate <=> alpha-D-Glucose 6-phosphate (R00959, EC 5.4.2.2). Catalysed by phosphoglucomutase: QY76_07490.
  Butanal <=> Butanoyl-CoA. Butanal + CoA + NAD+ <=> Butanoyl-CoA + NADH + H+ (R01172, EC 1.2.1.10). Catalysed by acetaldehyde dehydrogenase / alcohol dehydrogenase: QY76_12395.
  myo-Inositol <=> 2,4,6/3,5-Pentahydroxycyclohexanone. myo-Inositol + NAD+ <=> 2,4,6/3,5-Pentahydroxycyclohexanone + NADH + H+ (R01183, EC 1.1.1.18). Catalysed by myo-inositol 2-dehydrogenase / D-chiro-inositol 1-dehydrogenase: QY76_11805.
  3D-3,5/4-Trihydroxycyclohexane-1,2-dione <=> 5-Deoxy-D-glucuronate. 3D-3,5/4-Trihydroxycyclohexane-1,2-dione + H2O <=> 5-Deoxy-D-glucuronate (R08603, EC 3.7.1.22). Catalysed by 3D-(3,5/4)-trihydroxycyclohexane-1,2-dione acylhydrolase (decyclizing): QY76_11810.
  Benzoyl phosphate <=> Benzoate. Benzoyl phosphate + H2O <=> Benzoate + Orthophosphate (R01421, EC 3.6.1.7). Catalysed by acylphosphatase: QY76_13860.
  D-Glucuronate <=> D-Fructuronate (R01482, EC 5.3.1.12). Catalysed by glucuronate isomerase: QY76_00730.
  Pyridoxamine <=> Pyridoxal. Pyridoxamine + H2O + Oxygen <=> Pyridoxal + Ammonia + Hydrogen peroxide (R01710, EC 1.4.3.5). Catalysed by pyridoxamine 5'-phosphate oxidase: QY76_11655.
  Pyridoxine <=> Pyridoxal. Pyridoxine + Oxygen <=> Pyridoxal + Hydrogen peroxide (R01711, EC 1.4.3.5). Catalysed by pyridoxamine 5'-phosphate oxidase: QY76_11655.
  L-Homoserine <=> O-Phospho-L-homoserine. ATP + L-Homoserine <=> ADP + O-Phospho-L-homoserine (R01771, EC 2.7.1.39). Catalysed by homoserine kinase: QY76_00065.
  O-Phospho-L-homoserine <=> L-Threonine. O-Phospho-L-homoserine + H2O <=> L-Threonine + Orthophosphate (R01466, EC 4.2.3.1). Catalysed by threonine synthase: QY76_00060.
  L-Threonine <=> Glycine. L-Threonine <=> Glycine + Acetaldehyde (R00751, EC 4.1.2.48). Catalysed by threonine aldolase: QY76_09240.
  L-Homoserine <=> L-Aspartate 4-semialdehyde. L-Homoserine + NAD+ <=> L-Aspartate 4-semialdehyde + NADH + H+ (R01773, EC 1.1.1.3). Catalysed by bifunctional aspartokinase / homoserine dehydrogenase 2: metL.
  L-Homoserine <=> L-Aspartate 4-semialdehyde. L-Homoserine + NADP+ <=> L-Aspartate 4-semialdehyde + NADPH + H+ (R01775, EC 1.1.1.3). Catalysed by bifunctional aspartokinase / homoserine dehydrogenase 2: metL.
  L-Homoserine <=> O-Succinyl-L-homoserine. Succinyl-CoA + L-Homoserine <=> CoA + O-Succinyl-L-homoserine (R01777, EC 2.3.1.46). Catalysed by homoserine O-succinyltransferase/O-acetyltransferase: QY76_04575.
  D-Mannonate <=> D-Fructuronate. D-Mannonate + NAD+ <=> D-Fructuronate + NADH + H+ (R02454, EC 1.1.1.57). Catalysed by fructuronate reductase: QY76_08880.
  Trimethylamine N-oxide <=> Trimethylamine. Trimethylamine + 2 Ferricytochrome c + H2O <=> Trimethylamine N-oxide + 2 Ferrocytochrome c + 2 H+ (R02560, EC 1.7.2.3). Catalysed by trimethylamine-N-oxide reductase (cytochrome c): QY76_01405.
  4-Hydroxyphenylacetate <=> 3,4-Dihydroxyphenylacetate. 4-Hydroxyphenylacetate + Oxygen + NADH + H+ <=> 3,4-Dihydroxyphenylacetate + NAD+ + H2O (R02698, EC 1.14.14.9). Catalysed by 4-hydroxyphenylacetate 3-monooxygenase: QY76_13810.
  N-Succinyl-LL-2,6-diaminoheptanedioate <=> LL-2,6-Diaminoheptanedioate. N-Succinyl-LL-2,6-diaminoheptanedioate + H2O <=> Succinate + LL-2,6-Diaminoheptanedioate (R02734, EC 3.5.1.18). Catalysed by succinyl-diaminopimelate desuccinylase: QY76_14725.
  LL-2,6-Diaminoheptanedioate <=> meso-2,6-Diaminoheptanedioate (R02735, EC 5.1.1.7). Catalysed by diaminopimelate epimerase: dapF (QY76_02230).
  meso-2,6-Diaminoheptanedioate <=> L-Lysine. meso-2,6-Diaminoheptanedioate <=> L-Lysine + CO2 (R00451, EC 4.1.1.20). Catalysed by diaminopimelate decarboxylase: QY76_10405.
  L-Fucose <=> L-Fuculose (R03163, EC 5.3.1.25, 5.3.1.3). Catalysed by L-fucose/D-arabinose isomerase: fucI (QY76_01440).
  L-Fuculose <=> L-Fuculose 1-phosphate. ATP + L-Fuculose <=> ADP + L-Fuculose 1-phosphate (R03241, EC 2.7.1.51). Catalysed by L-fuculokinase: QY76_01445.
  L-Fuculose 1-phosphate <=> (S)-Lactaldehyde + Glycerone phosphate. L-Fuculose 1-phosphate <=> Glycerone phosphate + (S)-Lactaldehyde (R02262, EC 4.1.2.17). Catalysed by L-fuculose-phosphate aldolase: QY76_01430.
  D-Fructose <=> D-Fructose 1-phosphate. Protein N(pi)-phospho-L-histidine + D-Fructose <=> Protein histidine + D-Fructose 1-phosphate (R03232, EC 2.7.1.202). Catalysed by fructose PTS system EIIBC or EIIC component: QY76_08840.
  D-Allose 6-phosphate <=> D-Allulose 6-phosphate (R09030, EC 5.3.1.6). Catalysed by ribose 5-phosphate isomerase B: QY76_14655.
  3-Hydroxy-3-(4-methylpent-3-en-1-yl)glutaryl-CoA <=> 7-Methyl-3-oxo-6-octenoyl-CoA. 3-Hydroxy-3-(4-methylpent-3-en-1-yl)glutaryl-CoA <=> 7-Methyl-3-oxo-6-octenoyl-CoA + Acetate (R08090, EC 4.1.3.4). Catalysed by hydroxymethylglutaryl-CoA lyase: QY76_10360.
  2-Aminoethylphosphonate <=> Phosphonoacetaldehyde. 2-Aminoethylphosphonate + Pyruvate <=> Phosphonoacetaldehyde + L-Alanine (R04152, EC 2.6.1.37). Catalysed by 2-aminoethylphosphonate-pyruvate transaminase: QY76_15930.
  O-Phospho-L-serine <=> 3-Phosphonooxypyruvate. O-Phospho-L-serine + 2-Oxoglutarate <=> 3-Phosphonooxypyruvate + L-Glutamate (R04173, EC 2.6.1.52). Catalysed by phosphoserine aminotransferase: QY76_09430.
  2,3,4,5-Tetrahydrodipicolinate <=> (2S,4S)-4-Hydroxy-2,3,4,5-tetrahydrodipicolinate. 2,3,4,5-Tetrahydrodipicolinate + NAD+ + H2O <=> (2S,4S)-4-Hydroxy-2,3,4,5-tetrahydrodipicolinate + NADH + H+ (R04198, EC 1.17.1.8). Catalysed by 4-hydroxy-tetrahydrodipicolinate reductase: QY76_17320.
  2,3,4,5-Tetrahydrodipicolinate <=> (2S,4S)-4-Hydroxy-2,3,4,5-tetrahydrodipicolinate. 2,3,4,5-Tetrahydrodipicolinate + NADP+ + H2O <=> (2S,4S)-4-Hydroxy-2,3,4,5-tetrahydrodipicolinate + NADPH + H+ (R04199, EC 1.17.1.8). Catalysed by 4-hydroxy-tetrahydrodipicolinate reductase: QY76_17320.
  2,3,4,5-Tetrahydrodipicolinate <=> N-Succinyl-2-L-amino-6-oxoheptanedioate. Succinyl-CoA + 2,3,4,5-Tetrahydrodipicolinate + H2O <=> CoA + N-Succinyl-2-L-amino-6-oxoheptanedioate (R04365, EC 2.3.1.117). Catalysed by 2,3,4,5-tetrahydropyridine-2,6-dicarboxylate N-succinyltransferase: dapD (QY76_16655).
  N-Succinyl-LL-2,6-diaminoheptanedioate <=> N-Succinyl-2-L-amino-6-oxoheptanedioate. N-Succinyl-LL-2,6-diaminoheptanedioate + 2-Oxoglutarate <=> N-Succinyl-2-L-amino-6-oxoheptanedioate + L-Glutamate (R04475, EC 2.6.1.17). Catalysed by acetylornithine/N-succinyldiaminopimelate aminotransferase: argD (QY76_04235).
  trans-3-Chloro-2-propene-1-ol <=> trans-3-Chloroallyl aldehyde. trans-3-Chloro-2-propene-1-ol + NAD+ <=> trans-3-Chloroallyl aldehyde + NADH + H+ (R05233, EC 1.1.1.1). Catalysed by acetaldehyde dehydrogenase / alcohol dehydrogenase: QY76_12395; alcohol dehydrogenase: QY76_16480.
  cis-3-Chloro-2-propene-1-ol <=> cis-3-Chloroallyl aldehyde. cis-3-Chloro-2-propene-1-ol + NAD+ <=> cis-3-Chloroallyl aldehyde + NADH + H+ (R05234, EC 1.1.1.1). Catalysed by acetaldehyde dehydrogenase / alcohol dehydrogenase: QY76_12395; alcohol dehydrogenase: QY76_16480.
  Biuret <=> Urea-1-carboxylate. Biuret + H2O <=> Urea-1-carboxylate + Ammonia (R05563, EC 3.5.1.84). Catalysed by biuret amidohydrolase: QY76_13090.
  D-Mannonate <=> 2-Dehydro-3-deoxy-D-gluconate. D-Mannonate <=> 2-Dehydro-3-deoxy-D-gluconate + H2O (R05606, EC 4.2.1.8). Catalysed by mannonate dehydratase: QY76_08885.
  1-Hydroxymethylnaphthalene <=> 1-Naphthaldehyde. 1-Hydroxymethylnaphthalene + NAD+ <=> 1-Naphthaldehyde + NADH + H+ (R06917, EC 1.1.1.1). Catalysed by acetaldehyde dehydrogenase / alcohol dehydrogenase: QY76_12395; alcohol dehydrogenase: QY76_16480.
  (2-Naphthyl)methanol <=> 2-Naphthaldehyde. (2-Naphthyl)methanol + NAD+ <=> 2-Naphthaldehyde + NADH + H+ (R06927, EC 1.1.1.1). Catalysed by acetaldehyde dehydrogenase / alcohol dehydrogenase: QY76_12395; alcohol dehydrogenase: QY76_16480.
  3-Hydroxy-5-oxohexanoate <=> 3-Hydroxy-5-oxohexanoyl-CoA. 3-Hydroxy-5-oxohexanoate + Acetyl-CoA <=> 3-Hydroxy-5-oxohexanoyl-CoA + Acetate (R07832, EC 2.8.3.8). Catalysed by acetate CoA/acetoacetate CoA-transferase alpha subunit: QY76_10205; acetate CoA/acetoacetate CoA-transferase beta subunit: QY76_10200.
  Trinitrotoluene <=> 4-Hydroxylamino-2,6-dinitrotoluene. Trinitrotoluene + 2 NADPH + 2 H+ <=> 4-Hydroxylamino-2,6-dinitrotoluene + 2 NADP+ + H2O (R08014, EC 1.-.-.-). Catalysed by nitroreductase / dihydropteridine reductase: QY76_15585.
  2,4-Diamino-6-nitrotoluene <=> 2,4-Diamino-6-hydroxylaminotoluene (R08034, EC 1.12.99.6). Catalysed by hydrogenase large subunit: QY76_05345, QY76_08535; hydrogenase small subunit: QY76_05340, QY76_08520.
  Trinitrotoluene <=> 4-Hydroxylamino-2,6-dinitrotoluene. Trinitrotoluene + 2 NADH + 2 H+ <=> 4-Hydroxylamino-2,6-dinitrotoluene + 2 NAD+ + H2O (R08017, EC 1.-.-.-). Catalysed by nitroreductase / dihydropteridine reductase: QY76_15585.
  Trinitrotoluene <=> 2-Hydroxylamino-4,6-dinitrotoluene. Trinitrotoluene + 2 NADH + 2 H+ <=> 2-Hydroxylamino-4,6-dinitrotoluene + 2 NAD+ + H2O (R08042, EC 1.-.-.-). Catalysed by nitroreductase / dihydropteridine reductase: QY76_15585.
  (R)-Lactate <=> Methylglyoxal. (R)-Lactate <=> Methylglyoxal + H2O (R09796, EC 4.2.1.130). Catalysed by D-lactate dehydratase / protein deglycase: QY76_09980.
  1D-chiro-Inositol <=> 1-Keto-D-chiro-inositol. 1D-chiro-Inositol + NAD+ <=> 1-Keto-D-chiro-inositol + NADH + H+ (R09951, EC 1.1.1.369). Catalysed by myo-inositol 2-dehydrogenase / D-chiro-inositol 1-dehydrogenase: QY76_11805.

Other genes on the map:
  QY76_10830: 5-keto-4-deoxyuronate isomerase [K01815; EC 5.3.1.17]
  QY76_01450: fucose isomerase [K02431; EC 5.1.3.29]
  QY76_08920: cytochrome C [K03532]
  torD (QY76_01410): TorA specific chaperone [K03533]

Modules complete in this genome:
  Pentose phosphate pathway (Pentose phosphate cycle) (M00004)
  Pentose phosphate pathway, oxidative phase, glucose-6P => ribulose-5P (M00006)
  Pentose phosphate pathway, non-oxidative phase, fructose-6P => ribose-5P (M00007)
  Entner-Doudoroff pathway, glucose-6P => glyceraldehyde-3P + pyruvate (M00008)
  Homoprotocatechuate degradation, homoprotocatechuate => 2-oxohept-3-enedioate (M00533)
  Galacturonate degradation, bacteria, galacturonate => pyruvate + glyceraldehyde-3P (M00631)
  Phosphate acetyltransferase-acetate kinase pathway, acetyl-CoA => acetate (M00579)
  CAM (Crassulacean acid metabolism), dark (M00168)

Related pathways:
  Glycolysis / Gluconeogenesis; Citrate cycle (TCA cycle); Pentose phosphate pathway; Fructose and mannose metabolism; Ascorbate and aldarate metabolism; Purine metabolism; Glycine, serine and threonine metabolism; Lysine biosynthesis; Lysine degradation; Tyrosine metabolism; Phenylalanine metabolism; Benzoate degradation; Phosphonate and phosphinate metabolism; Inositol phosphate metabolism; Pyruvate metabolism; Chloroalkane and chloroalkene degradation; Naphthalene degradation; Aminobenzoate degradation; Glyoxylate and dicarboxylate metabolism; Nitrotoluene degradation; Methane metabolism; Carbon fixation by Calvin cycle; Other carbon fixation pathways; Vitamin B6 metabolism; Nicotinate and nicotinamide metabolism; Nitrogen metabolism; Sulfur metabolism
